A KEGG organism pathway
Organism: Vreelandella aquamarina SCSIO 43005 (Prokaryotes > Bacteria > other Gammaproteobacteria > Vreelandella) (part 1 of 8)
Projected from a reference pathway through KEGG orthologs, so not all of it need apply to this organism.

## Reaction sequence 1
Step 1: Acetyl-[acyl-carrier protein] + Malonyl-[acyl-carrier protein] <=> Acetoacetyl-[acp]. Acetyl-[acyl-carrier protein] + Malonyl-[acyl-carrier protein] <=> Acetoacetyl-[acp] + CO2 + Acyl-carrier protein (R04355, EC 2.3.1.179, 2.3.1.41). Catalysed by 3-oxoacyl-[acyl-carrier-protein] synthase I: CTT34_00690; 3-oxoacyl-[acyl-carrier-protein] synthase II: fabF (CTT34_11195).
Step 2: Acetoacetyl-[acp] <=> (3R)-3-Hydroxybutanoyl-[acyl-carrier protein]. (3R)-3-Hydroxybutanoyl-[acyl-carrier protein] + NADP+ <=> Acetoacetyl-[acp] + NADPH + H+ (R04533, EC 1.1.1.100). Catalysed by 3-oxoacyl-[acyl-carrier protein] reductase: fabG (CTT34_10420), fabG (CTT34_11205).
Step 3: (3R)-3-Hydroxybutanoyl-[acyl-carrier protein] <=> But-2-enoyl-[acyl-carrier protein]. (3R)-3-Hydroxybutanoyl-[acyl-carrier protein] <=> But-2-enoyl-[acyl-carrier protein] + H2O (R04428, EC 4.2.1.59). Catalysed by 3-hydroxyacyl-[acyl-carrier protein] dehydratase / trans-2-decenoyl-[acyl-carrier protein] isomerase: CTT34_00695; 3-hydroxyacyl-[acyl-carrier-protein] dehydratase: fabZ (CTT34_02850).
Step 4: But-2-enoyl-[acyl-carrier protein] <=> Butyryl-[acp]. Butyryl-[acp] + NAD+ <=> But-2-enoyl-[acyl-carrier protein] + NADH + H+ (R04429, EC 1.3.1.9). Catalysed by enoyl-[acyl-carrier protein] reductase / trans-2-enoyl-CoA reductase (NAD+): CTT34_13490.
Step 5: Butyryl-[acp] + Malonyl-[acyl-carrier protein] <=> 3-Oxohexanoyl-[acp]. Butyryl-[acp] + Malonyl-[acyl-carrier protein] <=> 3-Oxohexanoyl-[acp] + CO2 + Acyl-carrier protein (R04952, EC 2.3.1.179, 2.3.1.41). Catalysed by 3-oxoacyl-[acyl-carrier-protein] synthase I: CTT34_00690; 3-oxoacyl-[acyl-carrier-protein] synthase II: fabF.
Step 6: 3-Oxohexanoyl-[acp] <=> (3R)-3-Hydroxyhexanoyl-[acyl-carrier protein]. (3R)-3-Hydroxyhexanoyl-[acyl-carrier protein] + NADP+ <=> 3-Oxohexanoyl-[acp] + NADPH + H+ (R04953, EC 1.1.1.100). Catalysed by 3-oxoacyl-[acyl-carrier protein] reductase: fabG.
Step 7: (3R)-3-Hydroxyhexanoyl-[acyl-carrier protein] <=> trans-Hex-2-enoyl-[acp]. (3R)-3-Hydroxyhexanoyl-[acyl-carrier protein] <=> trans-Hex-2-enoyl-[acp] + H2O (R04954, EC 4.2.1.59). Catalysed by 3-hydroxyacyl-[acyl-carrier protein] dehydratase / trans-2-decenoyl-[acyl-carrier protein] isomerase: CTT34_00695; 3-hydroxyacyl-[acyl-carrier-protein] dehydratase: fabZ.
Step 8: trans-Hex-2-enoyl-[acp] <=> Hexanoyl-[acp]. Hexanoyl-[acp] + NAD+ <=> trans-Hex-2-enoyl-[acp] + NADH + H+ (R04955, EC 1.3.1.9). Catalysed by enoyl-[acyl-carrier protein] reductase / trans-2-enoyl-CoA reductase (NAD+): CTT34_13490.
Step 9: Hexanoyl-[acp] + Malonyl-[acyl-carrier protein] <=> 3-Oxooctanoyl-[acp]. Hexanoyl-[acp] + Malonyl-[acyl-carrier protein] <=> 3-Oxooctanoyl-[acp] + CO2 + Acyl-carrier protein (R04957, EC 2.3.1.179, 2.3.1.41). Catalysed by 3-oxoacyl-[acyl-carrier-protein] synthase I: CTT34_00690; 3-oxoacyl-[acyl-carrier-protein] synthase II: fabF.
Step 10: 3-Oxooctanoyl-[acp] <=> (3R)-3-Hydroxyoctanoyl-[acyl-carrier protein]. (3R)-3-Hydroxyoctanoyl-[acyl-carrier protein] + NADP+ <=> 3-Oxooctanoyl-[acp] + NADPH + H+ (R04536, EC 1.1.1.100). Catalysed by 3-oxoacyl-[acyl-carrier protein] reductase: fabG.
Step 11: (3R)-3-Hydroxyoctanoyl-[acyl-carrier protein] <=> trans-Oct-2-enoyl-[acp]. (3R)-3-Hydroxyoctanoyl-[acyl-carrier protein] <=> trans-Oct-2-enoyl-[acp] + H2O (R04537, EC 4.2.1.59). Catalysed by 3-hydroxyacyl-[acyl-carrier protein] dehydratase / trans-2-decenoyl-[acyl-carrier protein] isomerase: CTT34_00695; 3-hydroxyacyl-[acyl-carrier-protein] dehydratase: fabZ.
Step 12: trans-Oct-2-enoyl-[acp] <=> Octanoyl-[acp]. Octanoyl-[acp] + NAD+ <=> trans-Oct-2-enoyl-[acp] + NADH + H+ (R04958, EC 1.3.1.9). Catalysed by enoyl-[acyl-carrier protein] reductase / trans-2-enoyl-CoA reductase (NAD+): CTT34_13490.
Step 13: Octanoyl-[acp] + Malonyl-[acyl-carrier protein] <=> 3-Oxodecanoyl-[acp]. Octanoyl-[acp] + Malonyl-[acyl-carrier protein] <=> 3-Oxodecanoyl-[acp] + CO2 + Acyl-carrier protein (R04960, EC 2.3.1.179, 2.3.1.41). Catalysed by 3-oxoacyl-[acyl-carrier-protein] synthase I: CTT34_00690; 3-oxoacyl-[acyl-carrier-protein] synthase II: fabF.
Step 14: 3-Oxodecanoyl-[acp] <=> (3R)-3-Hydroxydecanoyl-[acyl-carrier protein]. (3R)-3-Hydroxydecanoyl-[acyl-carrier protein] + NADP+ <=> 3-Oxodecanoyl-[acp] + NADPH (R04534, EC 1.1.1.100). Catalysed by 3-oxoacyl-[acyl-carrier protein] reductase: fabG.
Step 15: (3R)-3-Hydroxydecanoyl-[acyl-carrier protein] <=> trans-Dec-2-enoyl-[acp]. (3R)-3-Hydroxydecanoyl-[acyl-carrier protein] <=> trans-Dec-2-enoyl-[acp] + H2O (R04535, EC 4.2.1.59). Catalysed by 3-hydroxyacyl-[acyl-carrier protein] dehydratase / trans-2-decenoyl-[acyl-carrier protein] isomerase: CTT34_00695; 3-hydroxyacyl-[acyl-carrier-protein] dehydratase: fabZ.
Step 16: trans-Dec-2-enoyl-[acp] <=> Decanoyl-[acp]. Decanoyl-[acp] + NAD+ <=> trans-Dec-2-enoyl-[acp] + NADH + H+ (R04961, EC 1.3.1.9). Catalysed by enoyl-[acyl-carrier protein] reductase / trans-2-enoyl-CoA reductase (NAD+): CTT34_13490.
Step 17: Decanoyl-[acp] + Malonyl-[acyl-carrier protein] <=> 3-Oxododecanoyl-[acp]. Decanoyl-[acp] + Malonyl-[acyl-carrier protein] <=> 3-Oxododecanoyl-[acp] + CO2 + Acyl-carrier protein (R04963, EC 2.3.1.179, 2.3.1.41). Catalysed by 3-oxoacyl-[acyl-carrier-protein] synthase I: CTT34_00690; 3-oxoacyl-[acyl-carrier-protein] synthase II: fabF.
Step 18: 3-Oxododecanoyl-[acp] <=> (3R)-3-Hydroxydodecanoyl-[acyl-carrier protein]. (3R)-3-Hydroxydodecanoyl-[acyl-carrier protein] + NADP+ <=> 3-Oxododecanoyl-[acp] + NADPH + H+ (R04964, EC 1.1.1.100). Catalysed by 3-oxoacyl-[acyl-carrier protein] reductase: fabG.
Step 19: (3R)-3-Hydroxydodecanoyl-[acyl-carrier protein] <=> trans-Dodec-2-enoyl-[acp]. (3R)-3-Hydroxydodecanoyl-[acyl-carrier protein] <=> trans-Dodec-2-enoyl-[acp] + H2O (R04965, EC 4.2.1.59). Catalysed by 3-hydroxyacyl-[acyl-carrier protein] dehydratase / trans-2-decenoyl-[acyl-carrier protein] isomerase: CTT34_00695; 3-hydroxyacyl-[acyl-carrier-protein] dehydratase: fabZ.
Step 20: trans-Dodec-2-enoyl-[acp] <=> Dodecanoyl-[acyl-carrier protein]. Dodecanoyl-[acyl-carrier protein] + NAD+ <=> trans-Dodec-2-enoyl-[acp] + NADH + H+ (R04724, EC 1.3.1.9). Catalysed by enoyl-[acyl-carrier protein] reductase / trans-2-enoyl-CoA reductase (NAD+): CTT34_13490.
Step 21: Dodecanoyl-[acyl-carrier protein] + Malonyl-[acyl-carrier protein] <=> 3-Oxotetradecanoyl-[acp]. Dodecanoyl-[acyl-carrier protein] + Malonyl-[acyl-carrier protein] <=> 3-Oxotetradecanoyl-[acp] + CO2 + Acyl-carrier protein (R04726, EC 2.3.1.179, 2.3.1.41). Catalysed by 3-oxoacyl-[acyl-carrier-protein] synthase I: CTT34_00690; 3-oxoacyl-[acyl-carrier-protein] synthase II: fabF.
Step 22: 3-Oxotetradecanoyl-[acp] <=> (3R)-3-Hydroxytetradecanoyl-[acyl-carrier protein]. (3R)-3-Hydroxytetradecanoyl-[acyl-carrier protein] + NADP+ <=> 3-Oxotetradecanoyl-[acp] + NADPH + H+ (R04566, EC 1.1.1.100). Catalysed by 3-oxoacyl-[acyl-carrier protein] reductase: fabG.
Step 23: (3R)-3-Hydroxytetradecanoyl-[acyl-carrier protein] <=> trans-Tetradec-2-enoyl-[acp]. (3R)-3-Hydroxytetradecanoyl-[acyl-carrier protein] <=> trans-Tetradec-2-enoyl-[acp] + H2O (R04568, EC 4.2.1.59). Catalysed by 3-hydroxyacyl-[acyl-carrier protein] dehydratase / trans-2-decenoyl-[acyl-carrier protein] isomerase: CTT34_00695; 3-hydroxyacyl-[acyl-carrier-protein] dehydratase: fabZ.
Step 24: trans-Tetradec-2-enoyl-[acp] <=> Tetradecanoyl-[acp]. Tetradecanoyl-[acp] + NAD+ <=> trans-Tetradec-2-enoyl-[acp] + NADH + H+ (R04966, EC 1.3.1.9). Catalysed by enoyl-[acyl-carrier protein] reductase / trans-2-enoyl-CoA reductase (NAD+): CTT34_13490.
Step 25: Tetradecanoyl-[acp] + Malonyl-[acyl-carrier protein] <=> 3-Oxohexadecanoyl-[acp]. Tetradecanoyl-[acp] + Malonyl-[acyl-carrier protein] <=> 3-Oxohexadecanoyl-[acp] + CO2 + Acyl-carrier protein (R04968, EC 2.3.1.179, 2.3.1.41). Catalysed by 3-oxoacyl-[acyl-carrier-protein] synthase I: CTT34_00690; 3-oxoacyl-[acyl-carrier-protein] synthase II: fabF.
Step 26: 3-Oxohexadecanoyl-[acp] <=> (3R)-3-Hydroxypalmitoyl-[acyl-carrier protein]. (3R)-3-Hydroxypalmitoyl-[acyl-carrier protein] + NADP+ <=> 3-Oxohexadecanoyl-[acp] + NADPH + H+ (R04543, EC 1.1.1.100). Catalysed by 3-oxoacyl-[acyl-carrier protein] reductase: fabG.
Step 27: (3R)-3-Hydroxypalmitoyl-[acyl-carrier protein] <=> trans-Hexadec-2-enoyl-[acp]. (3R)-3-Hydroxypalmitoyl-[acyl-carrier protein] <=> trans-Hexadec-2-enoyl-[acp] + H2O (R04544, EC 4.2.1.59). Catalysed by 3-hydroxyacyl-[acyl-carrier protein] dehydratase / trans-2-decenoyl-[acyl-carrier protein] isomerase: CTT34_00695; 3-hydroxyacyl-[acyl-carrier-protein] dehydratase: fabZ.
Step 28: trans-Hexadec-2-enoyl-[acp] <=> Hexadecanoyl-[acp]. Hexadecanoyl-[acp] + NAD+ <=> trans-Hexadec-2-enoyl-[acp] + NADH + H+ (R04969, EC 1.3.1.9). Catalysed by enoyl-[acyl-carrier protein] reductase / trans-2-enoyl-CoA reductase (NAD+): CTT34_13490.

## Reaction sequence 2
Step 1: Palmitoyl-CoA <=> trans-Hexadec-2-enoyl-CoA. Palmitoyl-CoA + FAD <=> trans-Hexadec-2-enoyl-CoA + FADH2 (R01279, EC 1.3.99.-). Catalysed by acyl-CoA dehydrogenase: fadE (CTT34_10545).
Step 2: trans-Hexadec-2-enoyl-CoA <=> (S)-3-Hydroxyhexadecanoyl-CoA. (S)-3-Hydroxyhexadecanoyl-CoA <=> trans-Hexadec-2-enoyl-CoA + H2O (R04738, EC 4.2.1.17). Catalysed by 3-hydroxyacyl-CoA dehydrogenase / enoyl-CoA hydratase / 3-hydroxybutyryl-CoA epimerase / enoyl-CoA isomerase: CTT34_06880.
Step 3: (S)-3-Hydroxyhexadecanoyl-CoA <=> 3-Oxopalmitoyl-CoA. (S)-3-Hydroxyhexadecanoyl-CoA + NAD+ <=> 3-Oxopalmitoyl-CoA + NADH + H+ (R04737, EC 1.1.1.35). Catalysed by 3-hydroxyacyl-CoA dehydrogenase / enoyl-CoA hydratase / 3-hydroxybutyryl-CoA epimerase / enoyl-CoA isomerase: CTT34_06880; 3-hydroxyacyl-CoA dehydrogenase: CTT34_08680.
Step 4: 3-Oxopalmitoyl-CoA <=> Tetradecanoyl-CoA + Acetyl-CoA. Tetradecanoyl-CoA + Acetyl-CoA <=> CoA + 3-Oxopalmitoyl-CoA (R03991, EC 2.3.1.16). Catalysed by acetyl-CoA acyltransferase: CTT34_06885.
Step 5: Tetradecanoyl-CoA <=> trans-Tetradec-2-enoyl-CoA. Tetradecanoyl-CoA + FAD <=> trans-Tetradec-2-enoyl-CoA + FADH2 (R03990, EC 1.3.99.-). Catalysed by acyl-CoA dehydrogenase: fadE.
Step 6: trans-Tetradec-2-enoyl-CoA <=> (S)-3-Hydroxytetradecanoyl-CoA. (S)-3-Hydroxytetradecanoyl-CoA <=> trans-Tetradec-2-enoyl-CoA + H2O (R04740, EC 4.2.1.17). Catalysed by 3-hydroxyacyl-CoA dehydrogenase / enoyl-CoA hydratase / 3-hydroxybutyryl-CoA epimerase / enoyl-CoA isomerase: CTT34_06880.
Step 7: (S)-3-Hydroxytetradecanoyl-CoA <=> 3-Oxotetradecanoyl-CoA. (S)-3-Hydroxytetradecanoyl-CoA + NAD+ <=> 3-Oxotetradecanoyl-CoA + NADH (R04739, EC 1.1.1.35). Catalysed by 3-hydroxyacyl-CoA dehydrogenase / enoyl-CoA hydratase / 3-hydroxybutyryl-CoA epimerase / enoyl-CoA isomerase: CTT34_06880; 3-hydroxyacyl-CoA dehydrogenase: CTT34_08680.
Step 8: 3-Oxotetradecanoyl-CoA <=> Lauroyl-CoA + Acetyl-CoA. Lauroyl-CoA + Acetyl-CoA <=> CoA + 3-Oxotetradecanoyl-CoA (R03858, EC 2.3.1.16). Catalysed by acetyl-CoA acyltransferase: CTT34_06885.
Step 9: Lauroyl-CoA <=> 2-trans-Dodecenoyl-CoA. Lauroyl-CoA + FAD <=> 2-trans-Dodecenoyl-CoA + FADH2 (R03857, EC 1.3.99.-). Catalysed by acyl-CoA dehydrogenase: fadE.
Step 10: 2-trans-Dodecenoyl-CoA <=> (S)-3-Hydroxydodecanoyl-CoA. (S)-3-Hydroxydodecanoyl-CoA <=> 2-trans-Dodecenoyl-CoA + H2O (R04170, EC 4.2.1.17). Catalysed by 3-hydroxyacyl-CoA dehydrogenase / enoyl-CoA hydratase / 3-hydroxybutyryl-CoA epimerase / enoyl-CoA isomerase: CTT34_06880.
Step 11: (S)-3-Hydroxydodecanoyl-CoA <=> 3-Oxododecanoyl-CoA. (S)-3-Hydroxydodecanoyl-CoA + NAD+ <=> 3-Oxododecanoyl-CoA + NADH + H+ (R04741, EC 1.1.1.35). Catalysed by 3-hydroxyacyl-CoA dehydrogenase / enoyl-CoA hydratase / 3-hydroxybutyryl-CoA epimerase / enoyl-CoA isomerase: CTT34_06880; 3-hydroxyacyl-CoA dehydrogenase: CTT34_08680.
Step 12: 3-Oxododecanoyl-CoA <=> Decanoyl-CoA + Acetyl-CoA. Decanoyl-CoA + Acetyl-CoA <=> CoA + 3-Oxododecanoyl-CoA (R04742, EC 2.3.1.16). Catalysed by acetyl-CoA acyltransferase: CTT34_06885.
Step 13: Decanoyl-CoA <=> trans-Dec-2-enoyl-CoA. Decanoyl-CoA + FAD <=> trans-Dec-2-enoyl-CoA + FADH2 (R04754, EC 1.3.99.-). Catalysed by acyl-CoA dehydrogenase: fadE.
Step 14: trans-Dec-2-enoyl-CoA <=> (S)-Hydroxydecanoyl-CoA. (S)-Hydroxydecanoyl-CoA <=> trans-Dec-2-enoyl-CoA + H2O (R04744, EC 4.2.1.17). Catalysed by 3-hydroxyacyl-CoA dehydrogenase / enoyl-CoA hydratase / 3-hydroxybutyryl-CoA epimerase / enoyl-CoA isomerase: CTT34_06880.
Step 15: (S)-Hydroxydecanoyl-CoA <=> 3-Oxodecanoyl-CoA. (S)-Hydroxydecanoyl-CoA + NAD+ <=> 3-Oxodecanoyl-CoA + NADH + H+ (R04743, EC 1.1.1.35). Catalysed by 3-hydroxyacyl-CoA dehydrogenase: CTT34_08680.
Step 16: 3-Oxodecanoyl-CoA <=> Octanoyl-CoA + Acetyl-CoA. Octanoyl-CoA + Acetyl-CoA <=> CoA + 3-Oxodecanoyl-CoA (R03778, EC 2.3.1.16). Catalysed by acetyl-CoA acyltransferase: CTT34_06885.
Step 17: Octanoyl-CoA <=> trans-Oct-2-enoyl-CoA. Octanoyl-CoA + FAD <=> trans-Oct-2-enoyl-CoA + FADH2 (R03777, EC 1.3.99.-). Catalysed by acyl-CoA dehydrogenase: fadE.
Step 18: trans-Oct-2-enoyl-CoA <=> (S)-3-Hydroxyoctanoyl-CoA. (S)-3-Hydroxyoctanoyl-CoA <=> trans-Oct-2-enoyl-CoA + H2O (R04746, EC 4.2.1.17). Catalysed by 3-hydroxyacyl-CoA dehydrogenase / enoyl-CoA hydratase / 3-hydroxybutyryl-CoA epimerase / enoyl-CoA isomerase: CTT34_06880.
Step 19: (S)-3-Hydroxyoctanoyl-CoA <=> 3-Oxooctanoyl-CoA. (S)-3-Hydroxyoctanoyl-CoA + NAD+ <=> 3-Oxooctanoyl-CoA + NADH + H+ (R04745, EC 1.1.1.35). Catalysed by 3-hydroxyacyl-CoA dehydrogenase / enoyl-CoA hydratase / 3-hydroxybutyryl-CoA epimerase / enoyl-CoA isomerase: CTT34_06880; 3-hydroxyacyl-CoA dehydrogenase: CTT34_08680.
Step 20: 3-Oxooctanoyl-CoA <=> Hexanoyl-CoA + Acetyl-CoA. Hexanoyl-CoA + Acetyl-CoA <=> CoA + 3-Oxooctanoyl-CoA (R04747, EC 2.3.1.16). Catalysed by acetyl-CoA acyltransferase: CTT34_06885.
Step 21: Hexanoyl-CoA <=> trans-Hex-2-enoyl-CoA. Hexanoyl-CoA + FAD <=> trans-Hex-2-enoyl-CoA + FADH2 (R04751, EC 1.3.99.-). Catalysed by acyl-CoA dehydrogenase: fadE.
Step 22: trans-Hex-2-enoyl-CoA <=> (S)-Hydroxyhexanoyl-CoA. (S)-Hydroxyhexanoyl-CoA <=> trans-Hex-2-enoyl-CoA + H2O (R04749, EC 4.2.1.17). Catalysed by 3-hydroxyacyl-CoA dehydrogenase / enoyl-CoA hydratase / 3-hydroxybutyryl-CoA epimerase / enoyl-CoA isomerase: CTT34_06880.
Step 23: (S)-Hydroxyhexanoyl-CoA <=> 3-Oxohexanoyl-CoA. (S)-Hydroxyhexanoyl-CoA + NAD+ <=> 3-Oxohexanoyl-CoA + NADH + H+ (R04748, EC 1.1.1.35). Catalysed by 3-hydroxyacyl-CoA dehydrogenase / enoyl-CoA hydratase / 3-hydroxybutyryl-CoA epimerase / enoyl-CoA isomerase: CTT34_06880; 3-hydroxyacyl-CoA dehydrogenase: CTT34_08680.
Step 24: 3-Oxohexanoyl-CoA <=> Butanoyl-CoA + Acetyl-CoA. Acetyl-CoA + Butanoyl-CoA <=> CoA + 3-Oxohexanoyl-CoA (R01177, EC 2.3.1.16, 2.3.1.9). Catalysed by acetyl-CoA C-acetyltransferase: CTT34_01875, CTT34_06760, CTT34_17605; acetyl-CoA acyltransferase: CTT34_06885.
Step 25: Butanoyl-CoA <=> Crotonoyl-CoA. Butanoyl-CoA + FAD <=> FADH2 + Crotonoyl-CoA (R01175, EC 1.3.99.-). Catalysed by acyl-CoA dehydrogenase: fadE.
Step 26: Crotonoyl-CoA <=> (S)-3-Hydroxybutanoyl-CoA. (S)-3-Hydroxybutanoyl-CoA <=> Crotonoyl-CoA + H2O (R03026, EC 4.2.1.150, 4.2.1.17). Catalysed by short-chain-enoyl-CoA hydratase: CTT34_04890, CTT34_10620; 3-hydroxyacyl-CoA dehydrogenase / enoyl-CoA hydratase / 3-hydroxybutyryl-CoA epimerase / enoyl-CoA isomerase: CTT34_06880.
Step 27: (S)-3-Hydroxybutanoyl-CoA <=> Acetoacetyl-CoA. (S)-3-Hydroxybutanoyl-CoA + NAD+ <=> Acetoacetyl-CoA + NADH + H+ (R01975, EC 1.1.1.35). Catalysed by 3-hydroxyacyl-CoA dehydrogenase / enoyl-CoA hydratase / 3-hydroxybutyryl-CoA epimerase / enoyl-CoA isomerase: CTT34_06880; 3-hydroxyacyl-CoA dehydrogenase: CTT34_08680.
Step 28: Acetoacetyl-CoA <=> Acetyl-CoA. 2 Acetyl-CoA <=> CoA + Acetoacetyl-CoA (R00238, EC 2.3.1.16, 2.3.1.9). Catalysed by acetyl-CoA C-acetyltransferase: CTT34_01875, CTT34_06760, CTT34_17605; acetyl-CoA acyltransferase: CTT34_06885.

## Reaction sequence 3
Step 1: Acetyl-CoA + Oxaloacetate <=> Citrate. Citrate + CoA <=> Acetyl-CoA + H2O + Oxaloacetate (R00351, EC 2.3.3.1, 2.3.3.5). Catalysed by citrate synthase: gltA (CTT34_05435); 2-methylcitrate synthase: CTT34_06475.
Step 2: Citrate <=> Isocitrate. Citrate <=> cis-Aconitate + H2O (R01325, EC 4.2.1.3). Catalysed by aconitate hydratase A / 2-methylisocitrate dehydratase: acnA (CTT34_15630). Then: Isocitrate <=> cis-Aconitate + H2O (R01900, EC 4.2.1.3). Catalysed by aconitate hydratase A / 2-methylisocitrate dehydratase: acnA. Alternatively: Citrate <=> Isocitrate (R01324, EC 4.2.1.3). Catalysed by aconitate hydratase A / 2-methylisocitrate dehydratase: acnA.
Step 3: Isocitrate <=> 2-Oxoglutarate. Isocitrate + NADP+ <=> Oxalosuccinate + NADPH + H+ (R01899, EC 1.1.1.42). Catalysed by isocitrate dehydrogenase: CTT34_05660. Then: Oxalosuccinate <=> 2-Oxoglutarate + CO2 (R00268, EC 1.1.1.42). Catalysed by isocitrate dehydrogenase: CTT34_05660. Alternatively: Isocitrate + NADP+ <=> 2-Oxoglutarate + CO2 + NADPH + H+ (R00267, EC 1.1.1.42). Catalysed by isocitrate dehydrogenase: CTT34_05660. Alternatively: Isocitrate + NAD+ <=> 2-Oxoglutarate + CO2 + NADH + H+ (R00709, EC 1.1.1.41). Catalysed by isocitrate dehydrogenase (NAD+): CTT34_14285.
Step 4: 2-Oxoglutarate + Enzyme N6-(lipoyl)lysine => [Dihydrolipoyllysine-residue succinyltransferase] S-succinyldihydrolipoyllysine. 2-Oxoglutarate + Thiamin diphosphate <=> 3-Carboxy-1-hydroxypropyl-ThPP + CO2 (R00621, EC 1.2.4.2). Catalysed by 2-oxoglutarate dehydrogenase E1 component: CTT34_05460. Then: 3-Carboxy-1-hydroxypropyl-ThPP + Enzyme N6-(lipoyl)lysine <=> [Dihydrolipoyllysine-residue succinyltransferase] S-succinyldihydrolipoyllysine + Thiamin diphosphate (R03316, EC 1.2.4.2). Catalysed by 2-oxoglutarate dehydrogenase E1 component: CTT34_05460. Alternatively: 2-Oxoglutarate + Enzyme N6-(lipoyl)lysine <=> [Dihydrolipoyllysine-residue succinyltransferase] S-succinyldihydrolipoyllysine + CO2 (R01700, EC 1.2.4.2). Catalysed by 2-oxoglutarate dehydrogenase E1 component: CTT34_05460.
Step 5: [Dihydrolipoyllysine-residue succinyltransferase] S-succinyldihydrolipoyllysine => Succinyl-CoA + Enzyme N6-(dihydrolipoyl)lysine. Succinyl-CoA + Enzyme N6-(dihydrolipoyl)lysine <=> CoA + [Dihydrolipoyllysine-residue succinyltransferase] S-succinyldihydrolipoyllysine (R02570, EC 2.3.1.61). Catalysed by 2-oxoglutarate dehydrogenase E2 component (dihydrolipoamide succinyltransferase): CTT34_05465.
Step 6: Enzyme N6-(dihydrolipoyl)lysine <=> Enzyme N6-(lipoyl)lysine. Enzyme N6-(dihydrolipoyl)lysine + NAD+ <=> Enzyme N6-(lipoyl)lysine + NADH + H+ (R07618, EC 1.8.1.4). Catalysed by dihydrolipoyl dehydrogenase: lpdA (CTT34_05470).
Step 7: Succinyl-CoA <=> Succinate. ATP + Succinate + CoA <=> ADP + Orthophosphate + Succinyl-CoA (R00405, EC 6.2.1.5). Catalysed by succinyl-CoA synthetase alpha subunit: CTT34_05480; succinyl-CoA synthetase beta subunit: CTT34_05475.
Step 8: Succinate <=> Fumarate. Quinone + Succinate <=> Hydroquinone + Fumarate (R02164, EC 1.3.5.1). Catalysed by succinate dehydrogenase flavoprotein subunit: CTT34_05450; succinate dehydrogenase iron-sulfur subunit: sdhB (CTT34_05455); succinate dehydrogenase cytochrome b subunit: sdhC (CTT34_05440); succinate dehydrogenase membrane anchor subunit: sdhD (CTT34_05445).
Step 9: Fumarate <=> (S)-Malate. (S)-Malate <=> Fumarate + H2O (R01082, EC 4.2.1.2). Catalysed by fumarate hydratase, class I: CTT34_09530; fumarate hydratase, class II: aspA (CTT34_08075).
Step 10: (S)-Malate <=> Oxaloacetate. (S)-Malate + NAD+ <=> Oxaloacetate + NADH + H+ (R00342, EC 1.1.1.37). Catalysed by malate dehydrogenase: CTT34_12325. Alternatively: (S)-Malate + Quinone <=> Oxaloacetate + Hydroquinone (R00361, EC 1.1.5.4). Catalysed by malate dehydrogenase (quinone): mqo (CTT34_13220).

## Reaction sequence 4
Step 1: Pyruvate <=> (S)-2-Acetolactate. (S)-2-Acetolactate + CO2 <=> 2 Pyruvate (R00226, EC 2.2.1.6). Catalysed by acetolactate synthase I/II/III large subunit: CTT34_15570, CTT34_15825; acetolactate synthase I/III small subunit: CTT34_15565.
Step 2: (S)-2-Acetolactate <=> 3-Hydroxy-3-methyl-2-oxobutanoic acid (R05071, EC 1.1.1.86). Catalysed by ketol-acid reductoisomerase: CTT34_15555.
Step 3: 3-Hydroxy-3-methyl-2-oxobutanoic acid => (R)-2,3-Dihydroxy-3-methylbutanoate. (R)-2,3-Dihydroxy-3-methylbutanoate + NADP+ <=> 3-Hydroxy-3-methyl-2-oxobutanoic acid + NADPH + H+ (R04440, EC 1.1.1.86). Catalysed by ketol-acid reductoisomerase: CTT34_15555.
Alternative to steps 2-3: (S)-2-Acetolactate => (R)-2,3-Dihydroxy-3-methylbutanoate. (R)-2,3-Dihydroxy-3-methylbutanoate + NADP+ <=> (S)-2-Acetolactate + NADPH + H+ (R04439, EC 1.1.1.86). Catalysed by ketol-acid reductoisomerase: CTT34_15555.
Step 4: (R)-2,3-Dihydroxy-3-methylbutanoate <=> 3-Methyl-2-oxobutanoic acid. (R)-2,3-Dihydroxy-3-methylbutanoate <=> 3-Methyl-2-oxobutanoic acid + H2O (R04441, EC 4.2.1.9). Catalysed by dihydroxy-acid dehydratase: CTT34_12395, ilvD (CTT34_12970).
Step 5: 3-Methyl-2-oxobutanoic acid <=> L-Valine. L-Valine + 2-Oxoglutarate <=> 3-Methyl-2-oxobutanoic acid + L-Glutamate (R01214, EC 2.6.1.42). Catalysed by branched-chain amino acid aminotransferase: CTT34_03055.
Step 6: New starting compound: 2-Oxobutanoate <=> (S)-2-Aceto-2-hydroxybutanoate. Pyruvate + 2-Oxobutanoate <=> (S)-2-Aceto-2-hydroxybutanoate + CO2 (R08648, EC 2.2.1.6). Catalysed by acetolactate synthase I/II/III large subunit: CTT34_15570, CTT34_15825; acetolactate synthase I/III small subunit: CTT34_15565.
Step 7: (S)-2-Aceto-2-hydroxybutanoate <=> (R)-3-Hydroxy-3-methyl-2-oxopentanoate (R05069, EC 1.1.1.86). Catalysed by ketol-acid reductoisomerase: CTT34_15555.
Step 8: (R)-3-Hydroxy-3-methyl-2-oxopentanoate => (R)-2,3-Dihydroxy-3-methylpentanoate. (R)-2,3-Dihydroxy-3-methylpentanoate + NADP+ <=> (R)-3-Hydroxy-3-methyl-2-oxopentanoate + NADPH + H+ (R05068, EC 1.1.1.86). Catalysed by ketol-acid reductoisomerase: CTT34_15555.
Step 9: (R)-2,3-Dihydroxy-3-methylpentanoate <=> (S)-3-Methyl-2-oxopentanoic acid. (R)-2,3-Dihydroxy-3-methylpentanoate <=> (S)-3-Methyl-2-oxopentanoic acid + H2O (R05070, EC 4.2.1.9). Catalysed by dihydroxy-acid dehydratase: CTT34_12395, ilvD.
Step 10: (S)-3-Methyl-2-oxopentanoic acid <=> L-Isoleucine. L-Isoleucine + 2-Oxoglutarate <=> (S)-3-Methyl-2-oxopentanoic acid + L-Glutamate (R02199, EC 2.6.1.42). Catalysed by branched-chain amino acid aminotransferase: CTT34_03055.

## Reaction sequence 5
Step 1: L-Glutamate <=> L-Glutamyl-tRNA(Glu). tRNA(Glu) + L-Glutamate + ATP <=> L-Glutamyl-tRNA(Glu) + Diphosphate + AMP (R05578, EC 6.1.1.17). Catalysed by glutamyl-tRNA synthetase: CTT34_05415.
Step 2: L-Glutamyl-tRNA(Glu) <=> (S)-4-Amino-5-oxopentanoate. L-Glutamyl-tRNA(Glu) + NADPH + H+ <=> (S)-4-Amino-5-oxopentanoate + tRNA(Glu) + NADP+ (R04109, EC 1.2.1.70). Catalysed by glutamyl-tRNA reductase: CTT34_06210.
Step 3: (S)-4-Amino-5-oxopentanoate <=> 5-Aminolevulinate. 5-Aminolevulinate <=> (S)-4-Amino-5-oxopentanoate (R02272, EC 5.4.3.8). Catalysed by glutamate-1-semialdehyde 2,1-aminomutase: hemL (CTT34_18155).
Step 4: 5-Aminolevulinate <=> Porphobilinogen. 2 5-Aminolevulinate <=> Porphobilinogen + 2 H2O (R00036, EC 4.2.1.24). Catalysed by porphobilinogen synthase: CTT34_15140.
Step 5: Porphobilinogen <=> Hydroxymethylbilane. 4 Porphobilinogen + H2O <=> Hydroxymethylbilane + 4 Ammonia (R00084, EC 2.5.1.61). Catalysed by hydroxymethylbilane synthase: CTT34_17500.
Step 6: Hydroxymethylbilane <=> Uroporphyrinogen III. Hydroxymethylbilane <=> Uroporphyrinogen III + H2O (R03165, EC 4.2.1.75). Catalysed by uroporphyrinogen-III synthase: CTT34_17505.
Step 7: Uroporphyrinogen III <=> Coproporphyrinogen III. Uroporphyrinogen III <=> Coproporphyrinogen III + 4 CO2 (R03197, EC 4.1.1.37). Catalysed by uroporphyrinogen decarboxylase: CTT34_17155.
Step 8: Coproporphyrinogen III <=> Protoporphyrinogen IX. Coproporphyrinogen III + Oxygen <=> Protoporphyrinogen IX + 2 CO2 + 2 H2O (R03220, EC 1.3.3.3). Catalysed by coproporphyrinogen III oxidase: CTT34_03365. Alternatively: Coproporphyrinogen III + 2 S-Adenosyl-L-methionine <=> Protoporphyrinogen IX + 2 CO2 + 2 L-Methionine + 2 5'-Deoxyadenosine (R06895, EC 1.3.98.3). Catalysed by oxygen-independent coproporphyrinogen III oxidase: hemN (CTT34_14830).
Step 9: Protoporphyrinogen IX <=> Protoporphyrin. Protoporphyrinogen IX + 3 Acceptor <=> Protoporphyrin + 3 Reduced acceptor (R12605, EC 1.3.99.-). Catalysed by protoporphyrinogen IX oxidase: CTT34_07035, CTT34_18145.
Step 10: Protoporphyrin <=> Heme. Protoporphyrin + Fe2+ <=> Heme + 2 H+ (R00310, EC 4.98.1.1). Catalysed by protoporphyrin/coproporphyrin ferrochelatase: CTT34_12710.

## Reaction sequence 6
Step 1: alpha-D-Glucose <=> alpha-D-Glucose 6-phosphate. ATP + alpha-D-Glucose <=> ADP + alpha-D-Glucose 6-phosphate (R01786, EC 2.7.1.2). Catalysed by glucokinase: glk (CTT34_07290).
Step 2: alpha-D-Glucose 6-phosphate <=> D-Fructose 6-phosphate (R13199, EC 5.3.1.9). Catalysed by glucose-6-phosphate isomerase: CTT34_07085, CTT34_11880, CTT34_12135.
Step 3: D-Fructose 6-phosphate <=> D-Fructose 1,6-bisphosphate. ATP + D-Fructose 6-phosphate <=> ADP + D-Fructose 1,6-bisphosphate (R00756, EC 2.7.1.11). Catalysed by ATP-dependent phosphofructokinase / diphosphate-dependent phosphofructokinase: CTT34_09945.
Step 4: D-Fructose 1,6-bisphosphate <=> Glycerone phosphate + D-Glyceraldehyde 3-phosphate (R01068, EC 4.1.2.13). Catalysed by fructose-bisphosphate aldolase, class II: CTT34_00235.
Step 5: Glycerone phosphate <=> D-Glyceraldehyde 3-phosphate. D-Glyceraldehyde 3-phosphate <=> Glycerone phosphate (R01015, EC 5.3.1.1). Catalysed by triosephosphate isomerase (TIM): CTT34_01815.
Step 6: D-Glyceraldehyde 3-phosphate <=> 3-Phospho-D-glyceroyl phosphate. D-Glyceraldehyde 3-phosphate + Orthophosphate + NAD+ <=> 3-Phospho-D-glyceroyl phosphate + NADH + H+ (R01061, EC 1.2.1.12). Catalysed by glyceraldehyde 3-phosphate dehydrogenase (phosphorylating): gap (CTT34_07120), CTT34_07785.
Step 7: 3-Phospho-D-glyceroyl phosphate <=> 3-Phospho-D-glycerate. ATP + 3-Phospho-D-glycerate <=> ADP + 3-Phospho-D-glyceroyl phosphate (R01512, EC 2.7.2.3). Catalysed by phosphoglycerate kinase: pgk (CTT34_00240).
Step 8: 3-Phospho-D-glycerate <=> 2-Phospho-D-glycerate. 2-Phospho-D-glycerate <=> 3-Phospho-D-glycerate (R01518, EC 5.4.2.12). Catalysed by 2,3-bisphosphoglycerate-independent phosphoglycerate mutase: CTT34_00145.
Step 9: 2-Phospho-D-glycerate <=> Phosphoenolpyruvate. 2-Phospho-D-glycerate <=> Phosphoenolpyruvate + H2O (R00658, EC 4.2.1.11). Catalysed by enolase 1/2/3: CTT34_03760.
Step 10: Phosphoenolpyruvate <=> Pyruvate. ATP + Pyruvate <=> ADP + Phosphoenolpyruvate (R00200, EC 2.7.1.40). Catalysed by pyruvate kinase: pyk (CTT34_07115), pyk (CTT34_14635).

## Reaction sequence 7
Step 1: L-Aspartate <=> 4-Phospho-L-aspartate. ATP + L-Aspartate <=> ADP + 4-Phospho-L-aspartate (R00480, EC 2.7.2.4). Catalysed by aspartate kinase: CTT34_03795.
Step 2: 4-Phospho-L-aspartate <=> L-Aspartate 4-semialdehyde. L-Aspartate 4-semialdehyde + Orthophosphate + NADP+ <=> 4-Phospho-L-aspartate + NADPH + H+ (R02291, EC 1.2.1.11). Catalysed by aspartate-semialdehyde dehydrogenase: asd (CTT34_07930).
Step 3: L-Aspartate 4-semialdehyde <=> (2S,4S)-4-Hydroxy-2,3,4,5-tetrahydrodipicolinate. L-Aspartate 4-semialdehyde + Pyruvate <=> (2S,4S)-4-Hydroxy-2,3,4,5-tetrahydrodipicolinate + H2O (R10147, EC 4.3.3.7). Catalysed by 4-hydroxy-tetrahydrodipicolinate synthase: CTT34_13105, CTT34_14955.
Step 4: (2S,4S)-4-Hydroxy-2,3,4,5-tetrahydrodipicolinate <=> 2,3,4,5-Tetrahydrodipicolinate. 2,3,4,5-Tetrahydrodipicolinate + NAD+ + H2O <=> (2S,4S)-4-Hydroxy-2,3,4,5-tetrahydrodipicolinate + NADH + H+ (R04198, EC 1.17.1.8). Catalysed by 4-hydroxy-tetrahydrodipicolinate reductase: CTT34_01770. Alternatively: 2,3,4,5-Tetrahydrodipicolinate + NADP+ + H2O <=> (2S,4S)-4-Hydroxy-2,3,4,5-tetrahydrodipicolinate + NADPH + H+ (R04199, EC 1.17.1.8). Catalysed by 4-hydroxy-tetrahydrodipicolinate reductase: CTT34_01770.
Step 5: 2,3,4,5-Tetrahydrodipicolinate <=> N-Succinyl-2-L-amino-6-oxoheptanedioate. Succinyl-CoA + 2,3,4,5-Tetrahydrodipicolinate + H2O <=> CoA + N-Succinyl-2-L-amino-6-oxoheptanedioate (R04365, EC 2.3.1.117). Catalysed by 2,3,4,5-tetrahydropyridine-2,6-dicarboxylate N-succinyltransferase: dapD (CTT34_02770).

This pathway is Metabolic pathways - Vreelandella aquamarina SCSIO 43005.
KEGG pathway hmd01100
Class: Pathway map
